1262805.0 (lanl/friendlyNets): Reactions with no subsystem (part 1 of 2)
Organism: Clostridium sp. CAG:43
209 reactions and 180 genes.

1. FACOAL160(ISO) (rxn05250_c0), EC 6.2.1.3
   fa6 + ATP + CoA -> AMP + fa6coa + PPi  (cytosol)
   Genes: CDD57659.1

2. isohexadecanoyl-lipoteichoic acid synthesis (n=24), linked, unsubstituted (rxn10297_c0), EC 2.7.8.12
   24 CDPglycerol + Diglucosyl-1,2 diisohexadecanoylglycerol <-> Isohexadecanoyllipoteichoic acid (n=24), linked, unsubstituted + 24 CMP + 24 H+  (cytosol)
   Genes: CDD55606.1

3. DNA replication (rxn13783_c0)
   -> DNA replication  (cytosol)
   Genes: (CDD57902.1 and CDD56847.1 and (CDD54610.1 or CDD57350.1 or CDD55397.1) and (CDD55035.1 or CDD54569.1) and CDD56249.1 and (CDD56858.1 or CDD56856.1) and CDD59486.1 and (CDD56860.1 or CDD54650.1) and CDD56248.1 and CDD56849.1 and (CDD59829.1 or CDD58696.1) and CDD58506.1 and CDD54772.1) or CDD56012.1 or CDD58755.1 or CDD58752.1

4. biomass (bio1)
   0.00719528 Siroheme + 0.00719528 Mn2+ + 0.0251172 Phosphatidylglycerol dioctadecanoyl + 0.00309563 Stearoyllipoteichoic acid (n=24), linked, glucose substituted + 0.0251172 phosphatidylethanolamine dioctadecanoyl + 0.0251172 Stearoylcardiolipin (B. subtilis) + 0.00309563 Stearoyllipoteichoic acid (n=24), linked, N-acetyl-D-glucosamine + 0.00309563 tcam + 0.00719528 Ca2+ + 0.00309563 Stearoyllipoteichoic acid (n=24), linked, D-alanine substituted + 0.00719528 Cl- + 0.0116907 dGTP + 0.00719528 S-Adenosyl-L-methionine + 0.409331 Glycine + 0.176189 L-Phenylalanine + RNA transcription + Protein biosynthesis + 0.161028 L-Proline + 0.00719528 Calomide + 0.00719528 Tetrahydrofolate + 0.00719528 FAD + 0.0544956 L-Tryptophan + 0.0151845 TTP + 0.0424026 GTP + 0.00309563 glycerol teichoic acid (n=45), linked, unsubstituted + 0.11104 L-Tyrosine + 0.186842 L-Threonine + 0.00309563 Stearoyllipoteichoic acid (n=24), linked, unsubstituted + 0.267561 L-Alanine + 0.00719528 Sulfate + 0.0261242 CTP + 0.261005 L-Glutamine + 41.2914 ATP + 0.00719528 NADP + 0.056954 L-Cysteine + 0.00719528 Fe2+ + 0.00719528 BIOT + 0.193398 L-Arginine + 0.00719528 Heme + 0.00719528 Putrescine + 0.34746 L-Leucine + 0.00719528 UDP-N-acetylglucosamine + 0.00719528 CoA + 0.00719528 ACP + 0.00719528 Spermidine + 0.148326 L-Aspartate + 0.00719528 TPP + 0.00309563 glycerol teichoic acid (n=45), linked, D-ala substituted + 0.00719528 Mg + 0.00309563 Bactoprenyl diphosphate + 0.00719528 NAD + DNA replication + 0.261005 L-Glutamate + 0.00309563 Peptidoglycan polymer (n subunits) + 0.0151845 dATP + 0.00719528 FMN + 0.00719528 K+ + 0.216753 L-Serine + 0.00719528 GSH + 0.00719528 Zn2+ + 0.00719528 Menaquinone 8 + 0.307716 L-Valine + 0.148326 L-Asparagine + 41.257 H+ + 0.0819482 L-Histidine + 0.113498 L-Methionine + 0.0116907 dCTP + 0.00719528 Riboflavin + 0.270429 L-Isoleucine + 0.0282247 UTP + 0.00719528 5-Methyltetrahydrofolate + 0.00719528 fe3 + 0.323695 L-Lysine + 0.00719528 10-Formyltetrahydrofolate + 0.00309563 glycerol teichoic acid (n=45), linked, glucose substituted + 0.00719528 Ubiquinone-8 + 0.00719528 Co2+ + 0.00719528 Cu2+ + 0.00719528 Pyridoxal phosphate + 0.00719528 2-Demethylmenaquinone 8 -> Biomass + 0.00719528 Cobinamide + 41.2498 Phosphate + 0.00719528 apo-ACP + 0.00719528 Dimethylbenzimidazole + 41.257 ADP + 0.0123825 Peptidoglycan polymer (n-1 subunits) + 45.354 H2O + 0.184897 PPi  (cytosol)

5. Teichoic acid (glucose substituted) export (rxn10195_c0), EC 3.6.3.40
   Prenol-45n teichoic acid-glucose substituted + Peptidoglycan polymer (n-1 subunits) <-> glycerol teichoic acid (n=45), linked, glucose substituted + H+ + Undecaprenylphosphate  (cytosol)
   Genes: (CDD55663.1 or CDD58917.1 or CDD57257.1) and CDD57231.1

6. Teichoic acid (unsubstituted) export (rxn10194_c0), EC 3.6.3.40
   Prenol-45n teichoic acid + Peptidoglycan polymer (n-1 subunits) <-> glycerol teichoic acid (n=45), linked, unsubstituted + H+ + Undecaprenylphosphate  (cytosol)
   Genes: (CDD55663.1 or CDD58917.1 or CDD57257.1) and CDD57231.1

7. Teichoic acid (D-alanine substituted) export (rxn10196_c0), EC 3.6.3.40
   Prenol-45n teichoic acid-alanine substituted + Peptidoglycan polymer (n-1 subunits) <-> glycerol teichoic acid (n=45), linked, D-ala substituted + H+ + Undecaprenylphosphate  (cytosol)
   Genes: (CDD55663.1 or CDD58917.1 or CDD57257.1) and CDD57231.1

8. Peptidoglycan subunit synthesis (rxn10199_c0)
   Undecaprenyl-diphospho-N-acetylmuramoyl--N-acetylglucosamine-L-ala-D-glu-meso-2-6-diaminopimeloyl-D-ala-D-ala + Peptidoglycan polymer (n-1 subunits) <-> Bactoprenyl diphosphate + Peptidoglycan polymer (n subunits)  (cytosol)
   Genes: CDD55391.1

9. aminopeptidase (rxn12637_c0), EC 3.4.13.18
   H2O + gly-asp-L <-> Glycine + L-Aspartate  (cytosol)
   Genes: CDD59095.1 or CDD59880.1 or CDD55365.1 or CDD57865.1

10. Gly-Phe aminopeptidase (rxn12846_c0), EC 3.4.11.2
   Gly-Phe + H2O <-> L-Phenylalanine + Glycine  (cytosol)
   Genes: CDD59095.1 or CDD59880.1 or CDD55365.1 or CDD57865.1

11. aminopeptidase (rxn12641_c0), EC 3.4.13.18
   L-alanylglycine + H2O <-> L-Alanine + Glycine  (cytosol)
   Genes: CDD59095.1 or CDD59880.1 or CDD55365.1 or CDD57865.1

12. Gly-Try aminopeptidase (rxn12847_c0), EC 3.4.11.2
   Gly-Tyr + H2O <-> L-Tyrosine + Glycine  (cytosol)
   Genes: CDD59095.1 or CDD59880.1 or CDD55365.1 or CDD57865.1

13. aminopeptidase (rxn12646_c0), EC 3.4.13.18
   Gly-Gln + H2O <-> Glycine + L-Glutamine  (cytosol)
   Genes: CDD59095.1 or CDD59880.1 or CDD55365.1 or CDD57865.1

14. Gly-Cys aminopeptidase (rxn12844_c0), EC 3.4.11.2
   Gly-Cys + H2O <-> Glycine + L-Cysteine  (cytosol)
   Genes: CDD59095.1 or CDD59880.1 or CDD55365.1 or CDD57865.1

15. methionyl aminopeptidase (rxn12634_c0)
   gly-glu-L + H2O <-> L-Glutamate + Glycine  (cytosol)
   Genes: CDD59095.1 or CDD59880.1 or CDD55365.1 or CDD57865.1

16. 10-Formyltetrahydrofolate:L-glutamate ligase (ADP-forming) (rxn01210_c0), EC 6.3.2.12, 6.3.2.17
   L-Glutamate + 10-Formyltetrahydrofolate + ATP -> 10-Formyl-THF-L-glutamate + ADP + Phosphate + H+  (cytosol)
   Genes: CDD59910.1 and CDD59910.1

17. methionyl aminopeptidase (rxn12640_c0)
   ala-L-glu-L + H2O <-> L-Glutamate + L-Alanine  (cytosol)
   Genes: CDD59095.1 or CDD59880.1 or CDD55365.1 or CDD57865.1

18. methionyl aminopeptidase (rxn12644_c0)
   ala-L-Thr-L + H2O <-> L-Threonine + L-Alanine  (cytosol)
   Genes: CDD59095.1 or CDD59880.1 or CDD55365.1 or CDD57865.1

19. aminopeptidase (rxn12639_c0), EC 3.4.13.18
   Ala-Gln + H2O <-> L-Alanine + L-Glutamine  (cytosol)
   Genes: CDD59095.1 or CDD59880.1 or CDD55365.1 or CDD57865.1

20. aminopeptidase (rxn12633_c0), EC 3.4.13.18
   ala-L-asp-L + H2O <-> L-Alanine + L-Aspartate  (cytosol)
   Genes: CDD59095.1 or CDD59880.1 or CDD55365.1 or CDD57865.1

21. aminopeptidase (rxn12642_c0), EC 3.4.13.18
   Ala-His + H2O <-> L-Alanine + L-Histidine  (cytosol)
   Genes: CDD59095.1 or CDD59880.1 or CDD55365.1 or CDD57865.1

22. methionyl aminopeptidase (rxn12636_c0)
   met-L-ala-L + H2O + H+ <-> L-Alanine + L-Methionine  (cytosol)
   Genes: CDD59095.1 or CDD59880.1 or CDD55365.1 or CDD57865.1

23. aminopeptidase (rxn12635_c0), EC 3.4.13.18
   Gly-Met + H2O <-> Glycine + L-Methionine  (cytosol)
   Genes: CDD59095.1 or CDD59880.1 or CDD55365.1 or CDD57865.1

24. Gly-Leu aminopeptidase (rxn12845_c0), EC 3.4.11.2
   Gly-Leu + H2O <-> Glycine + L-Leucine  (cytosol)
   Genes: CDD59095.1 or CDD59880.1 or CDD55365.1 or CDD57865.1

25. methionyl aminopeptidase (rxn12645_c0)
   gly-asn-L + H2O <-> Glycine + L-Asparagine  (cytosol)
   Genes: CDD59095.1 or CDD59880.1 or CDD55365.1 or CDD57865.1

26. O-Succinyl-L-homoserine succinate-lyase (adding cysteine) (rxn01816_c0), EC 2.5.1.48
   Cystathionine + Succinate + H+ <-> L-Cysteine + O-Succinyl-L-homoserine  (cytosol)
   Genes: CDD58512.1

27. Lysophospholipase L1 (2-acylglycerophosphoethanolamine, n-C16:1) (periplasm) (rxn08807_c0), EC 3.1.1.5
   1-Acyl-sn-glycero-3-phosphoethanolamine hexadec-9-enoyl + H2O <-> Glycerophosphoethanolamine + hexadecenoate + H+  (cytosol)
   Genes: CDD55472.1

28. Lysophospholipase L2 (2-acylglycerophosphoethanolamine, n-C12:0) (rxn08838_c0), EC 3.1.1.5
   2-Acyl-sn-glycero-3-phosphoethanolamine dodecanoyl + H2O <-> H+ + Glycerophosphoethanolamine + ddca  (cytosol)
   Genes: CDD55472.1

29. Lysophospholipase L1 (2-acylglycerophosphoethanolamine, n-C18:1) (periplasm) (rxn08809_c0), EC 3.1.1.5
   L-2-Lysophosphatidylethanolamine + H2O <-> H+ + Glycerophosphoethanolamine + octadecenoate  (cytosol)
   Genes: CDD55472.1

30. Lysophospholipase L2 (2-acylglycerophosphoethanolamine, n-C16:0) (rxn08841_c0), EC 3.1.1.5
   2-Acyl-sn-glycero-3-phosphoethanolamine (n-C16:0) + H2O <-> Palmitate + H+ + Glycerophosphoethanolamine  (cytosol)
   Genes: CDD55472.1

31. Lysophospholipase L1 (2-acylglycerophosphotidate, n-C16:0) (periplasm) (rxn08799_c0), EC 3.1.1.5
   1-hexadecanoyl-sn-glycerol 3-phosphate + H2O <-> 2 H+ + Glycerol-3-phosphate + Palmitate  (cytosol)
   Genes: CDD55472.1

32. isopentadecanoyl-CDPdiacylglycerol:sn-glycerol-3-phosphate 3-phosphatidyltransferase (rxn10262_c0), EC 2.7.8.5
   Glycerol-3-phosphate + CDP-1,2-diisopentadecanoylglycerol <-> Diisopentadecanoylphosphatidylglycerophosphate + CMP  (cytosol)
   Genes: CDD58019.1

33. Lysophospholipase L2 (2-acylglycerophosphotidate, n-C12:0) (rxn08817_c0), EC 3.1.1.5
   2-dodecanoyl-sn-glycerol 3-phosphate + H2O <-> ddca + 2 H+ + Glycerol-3-phosphate  (cytosol)
   Genes: CDD55472.1

34. Lysophospholipase L1 (2-acylglycerophosphotidate, n-C12:0) (periplasm) (rxn08796_c0), EC 3.1.1.5
   1-dodecanoyl-sn-glycerol 3-phosphate + H2O <-> H+ + Glycerol-3-phosphate + ddca  (cytosol)
   Genes: CDD55472.1

35. Lysophospholipase L2 (2-acylglycerophosphotidate, n-C18:1) (rxn08823_c0), EC 3.1.1.5
   2-octadec-11-enoyl-sn-glycerol 3-phosphate + H2O <-> octadecenoate + 2 H+ + Glycerol-3-phosphate  (cytosol)
   Genes: CDD55472.1

36. Lysophospholipase L1 (2-acylglycerophosphotidate, n-C18:1) (periplasm) (rxn08802_c0), EC 3.1.1.5
   1-octadec-11-enoyl-sn-glycerol 3-phosphate + H2O <-> 2 H+ + Glycerol-3-phosphate + octadecenoate  (cytosol)
   Genes: CDD55472.1

37. anteisopentadecanoyl-CDPdiacylglycerol:sn-glycerol-3-phosphate 3-phosphatidyltransferase (rxn10263_c0), EC 2.7.8.5
   CDP-1,2-dianteisopentadecanoylglycerol + Glycerol-3-phosphate <-> Dianteisopentadecanoylphosphatidylglycerophosphate + CMP  (cytosol)
   Genes: CDD58019.1

38. Phosphatidylglycerol synthase (n-C16:0) (rxn09111_c0), EC 2.7.8.5
   CDP-1,2-dihexadecanoylglycerol + Glycerol-3-phosphate <-> Phosphatidylglycerophosphate dihexadecanoyl + CMP  (cytosol)
   Genes: CDD58019.1

39. Phosphatidylglycerol synthase (n-C18:1) (rxn09114_c0), EC 2.7.8.5
   CDP-1,2-dioctadec-11-enoylglycerol + Glycerol-3-phosphate <-> Phosphatidylglycerophosphate dioctadec-11-enoyl + CMP  (cytosol)
   Genes: CDD58019.1

40. Lysophospholipase L2 (2-acylglycerophosphotidate, n-C18:0) (rxn08822_c0), EC 3.1.1.5
   2-octadecanoyl-sn-glycerol 3-phosphate + H2O <-> ocdca + 2 H+ + Glycerol-3-phosphate  (cytosol)
   Genes: CDD55472.1

41. Lysophospholipase L1 (2-acylglycerophosphotidate, n-C18:0) (periplasm) (rxn08801_c0), EC 3.1.1.5
   1-octadecanoyl-sn-glycerol 3-phosphate + H2O <-> H+ + Glycerol-3-phosphate + ocdca  (cytosol)
   Genes: CDD55472.1

42. isohexadecanoyl-CDPdiacylglycerol:sn-glycerol-3-phosphate 3-phosphatidyltransferase (rxn10264_c0), EC 2.7.8.5
   Glycerol-3-phosphate + CDP-1,2-diisohexadecanoylglycerol <-> Diisohexadecanoylphosphatidylglycerophosphate + CMP  (cytosol)
   Genes: CDD58019.1

43. Lysophospholipase L2 (2-acylglycerophosphotidate, n-C16:1) (rxn08821_c0), EC 3.1.1.5
   2-hexadec-9-enoyl-sn-glycerol 3-phosphate + H2O <-> 2 H+ + Glycerol-3-phosphate + hexadecenoate  (cytosol)
   Genes: CDD55472.1

44. glycerol-3-phosphate acyltransferase (C12:0) (rxn08546_c0), EC 2.3.1.15
   Glycerol-3-phosphate + Dodecanoyl-ACP -> ACP + 1-dodecanoyl-sn-glycerol 3-phosphate  (cytosol)
   Genes: CDD58994.1 or CDD58690.1

45. acyl-[acyl-carrier-protein] synthetase  (n-C16:1) (rxn08017_c0), EC 6.2.1.20
   ATP + ACP + hexadecenoate -> Hexadecenoyl-ACP + PPi + AMP + 2 H+  (cytosol)
   Genes: CDD58994.1 or CDD58690.1

46. laurate-[acyl-carrier-protein] ligase (rxn08020_c0), EC 6.2.1.20
   ATP + ddca + ACP -> PPi + AMP + H+ + Dodecanoyl-ACP  (cytosol)
   Genes: CDD58994.1 or CDD58690.1

47. acyl-[acyl-carrier-protein] synthetase  (n-C14:1) (rxn08015_c0), EC 6.2.1.20
   ATP + ACP + tetradecenoate -> PPi + AMP + 2 H+ + Tetradecenoyl-ACP  (cytosol)
   Genes: CDD58994.1 or CDD58690.1

48. glycerol-3-phosphate acyltransferase (C14:1) (rxn08548_c0), EC 2.3.1.15
   Tetradecenoyl-ACP + 2 H+ + Glycerol-3-phosphate -> ACP + 1-tetradec-7-enoyl-sn-glycerol 3-phosphate  (cytosol)
   Genes: CDD58994.1 or CDD58690.1

49. Lysophospholipase L1 (2-acylglycerophosphotidate, n-C14:1) (periplasm) (rxn08798_c0), EC 3.1.1.5
   1-tetradec-7-enoyl-sn-glycerol 3-phosphate + H2O -> tetradecenoate + 2 H+ + Glycerol-3-phosphate  (cytosol)
   Genes: CDD55472.1

50. Phosphatidylglycerol synthase (n-C18:0) (rxn09113_c0), EC 2.7.8.5
   Glycerol-3-phosphate + CDP-1,2-dioctadecanoylglycerol <-> Phosphatidylglycerophosphate dioctadecanoyl + CMP  (cytosol)
   Genes: CDD58019.1

51. phosphatidylglycerol phosphate phosphatase (n-C18:0) (rxn09106_c0), EC 3.1.3.27
   H2O + Phosphatidylglycerophosphate dioctadecanoyl -> Phosphate + H+ + Phosphatidylglycerol dioctadecanoyl  (cytosol)

52. stearoyl-cardiolipin synthase (rxn10336_c0)
   2 Phosphatidylglycerol dioctadecanoyl -> Glycerol + Stearoylcardiolipin (B. subtilis)  (cytosol)

53. Lysophospholipase L2 (2-acylglycerophosphotidate, n-C16:0) (rxn08820_c0), EC 3.1.1.5
   2-hexadecanoyl-sn-glycerol 3-phosphate + H2O <-> 2 H+ + Glycerol-3-phosphate + Palmitate  (cytosol)
   Genes: CDD55472.1

54. Phosphatidylglycerol synthase (n-C14:1) (rxn09110_c0), EC 2.7.8.5
   Glycerol-3-phosphate + CDP-1,2-ditetradec-7-enoylglycerol <-> Phosphatidylglycerophosphate ditetradec-7-enoyl + CMP  (cytosol)
   Genes: CDD58019.1

55. Lysophospholipase L2 (2-acylglycerophosphotidate, n-C14:0) (rxn08818_c0), EC 3.1.1.5
   2-tetradecanoyl-sn-glycerol 3-phosphate + H2O <-> 2 H+ + Glycerol-3-phosphate + Myristic acid  (cytosol)
   Genes: CDD55472.1

56. Glycerophosphodiester phosphodiesterase (Glycerophosphoserine) (rxn08668_c0), EC 3.1.4.46
   Glycerophosphoserine + H2O <-> L-Serine + H+ + Glycerol-3-phosphate  (cytosol)
   Genes: CDD56995.1 or CDD56383.1

57. Phosphatidylserine syntase (n-C18:0) (rxn09210_c0), EC 2.7.8.8
   L-Serine + CDP-1,2-dioctadecanoylglycerol -> CMP + 2 H+ + phosphatidylserine dioctadecanoyl  (cytosol)

58. Phosphatidylserine decarboxylase (n-C18:0) (rxn09202_c0), EC 4.1.1.65
   phosphatidylserine dioctadecanoyl + 2 H+ -> CO2 + phosphatidylethanolamine dioctadecanoyl  (cytosol)

59. anteisoheptadecanoyl-CDPdiacylglycerol:sn-glycerol-3-phosphate 3-phosphatidyltransferase (rxn10260_c0), EC 2.7.8.5
   Glycerol-3-phosphate + CDP-1,2-dianteisoheptadecanoylglycerol <-> Dianteisoheptadecanoylphosphatidylglycerophosphate + CMP  (cytosol)
   Genes: CDD58019.1

60. Phosphatidylglycerol synthase (n-C14:0) (rxn09109_c0), EC 2.7.8.5
   CDP-1,2-ditetradecanoylglycerol + Glycerol-3-phosphate <-> Phosphatidylglycerophosphate ditetradecanoyl + CMP  (cytosol)
   Genes: CDD58019.1

61. isoheptadecanoyl-CDPdiacylglycerol:sn-glycerol-3-phosphate 3-phosphatidyltransferase (rxn10259_c0), EC 2.7.8.5
   CDP-1,2-diisoheptadecanoylglycerol + Glycerol-3-phosphate <-> Diisoheptadecanoylphosphatidylglycerophosphate + CMP  (cytosol)
   Genes: CDD58019.1

62. glycerol-3-phosphate acyltransferase (C16:0) (rxn08549_c0), EC 2.3.1.15
   Palmitoyl-ACP + 2 H+ + Glycerol-3-phosphate -> ACP + 1-hexadecanoyl-sn-glycerol 3-phosphate  (cytosol)
   Genes: CDD58994.1 or CDD58690.1

63. Lysophospholipase L1 (2-acylglycerophosphotidate, n-C16:1) (periplasm) (rxn08800_c0), EC 3.1.1.5
   1-hexadec-9-enoyl-sn-glycerol 3-phosphate + H2O <-> 2 H+ + Glycerol-3-phosphate + hexadecenoate  (cytosol)
   Genes: CDD55472.1

64. isotetradecanoyl-CDPdiacylglycerol:sn-glycerol-3-phosphate 3-phosphatidyltransferase (rxn10261_c0), EC 2.7.8.5
   Glycerol-3-phosphate + CDP-1,2-diisotetradecanoylglycerol <-> Diisotetradecanoylphosphatidylglycerophosphate + CMP  (cytosol)
   Genes: CDD58019.1

65. Lysophospholipase L1 (2-acylglycerophosphotidate, n-C14:0) (periplasm) (rxn08797_c0), EC 3.1.1.5
   H2O + 1-tetradecanoyl-sn-glycerol 3-phosphate <-> H+ + Glycerol-3-phosphate + Myristic acid  (cytosol)
   Genes: CDD55472.1

66. Phosphatidylglycerol synthase (n-C12:0) (rxn09108_c0), EC 2.7.8.5
   Glycerol-3-phosphate + CDP-1,2-didodecanoylglycerol <-> Phosphatidylglycerophosphate didodecanoyl + CMP  (cytosol)
   Genes: CDD58019.1

67. Phosphatidylglycerol synthase (n-C16:1) (rxn09112_c0), EC 2.7.8.5
   Glycerol-3-phosphate + CDP-1,2-dihexadec-9-enoylglycerol <-> Phosphatidylglycerophosphate dihexadec-9-enoyl + CMP  (cytosol)
   Genes: CDD58019.1

68. Lysophospholipase L2 (2-acylglycerophosphoethanolamine, n-C14:0) (rxn08839_c0), EC 3.1.1.5
   2-Acyl-sn-glycero-3-phosphoethanolamine tetradecanoyl + H2O <-> Myristic acid + H+ + Glycerophosphoethanolamine  (cytosol)
   Genes: CDD55472.1

69. Lysophospholipase L2 (2-acylglycerophosphoethanolamine, n-C18:1) (rxn08844_c0), EC 3.1.1.5
   2-Acyl-sn-glycero-3-phosphoethanolamine octadec-11-enoyl + H2O <-> H+ + Glycerophosphoethanolamine + octadecenoate  (cytosol)
   Genes: CDD55472.1

70. Lysophospholipase L2 (2-acylglycerophosphoethanolamine, n-C18:0) (rxn08843_c0), EC 3.1.1.5
   2-Acyl-sn-glycero-3-phosphoethanolamine (n-C18:0) + H2O <-> H+ + Glycerophosphoethanolamine + ocdca  (cytosol)
   Genes: CDD55472.1

71. Lysophospholipase L1 (2-acylglycerophosphoethanolamine, n-C14:0) (periplasm) (rxn08804_c0), EC 3.1.1.5
   1-Acyl-sn-glycero-3-phosphoethanolamine tetradecanoyl + H2O <-> H+ + Glycerophosphoethanolamine + Myristic acid  (cytosol)
   Genes: CDD55472.1

72. Lysophospholipase L1 (2-acylglycerophosphoethanolamine, n-C12:0) (periplasm) (rxn08803_c0), EC 3.1.1.5
   1-Acyl-sn-glycero-3-phosphoethanolamine dodecanoyl + H2O <-> H+ + Glycerophosphoethanolamine + ddca  (cytosol)
   Genes: CDD55472.1

73. Lysophospholipase L1 (2-acylglycerophosphoethanolamine, n-C16:0) (periplasm) (rxn08806_c0), EC 3.1.1.5
   1-Acyl-sn-glycero-3-phosphoethanolamine hexadecanoyl + H2O <-> H+ + Palmitate + Glycerophosphoethanolamine  (cytosol)
   Genes: CDD55472.1

74. Lysophospholipase L1 (2-acylglycerophosphoglycerol, n-C16:0) (periplasm) (rxn08813_c0), EC 3.1.1.5
   1-Acyl-sn-glycero-3-phosphoglycerol hexadecanoyl + H2O <-> H+ + Palmitate + Glycerophosphoglycerol  (cytosol)
   Genes: CDD55472.1

75. Lysophospholipase L2 (2-acylglycerophosphoglycerol, n-C16:0) (rxn08848_c0), EC 3.1.1.5
   2-Acyl-sn-glycero-3-phosphoglycerol hexadecanoyl + H2O <-> H+ + Palmitate + Glycerophosphoglycerol  (cytosol)
   Genes: CDD55472.1

76. Glycerophosphodiester phosphodiesterase (Glycerophosphoglycerol) (rxn08669_c0), EC 3.1.4.46
   Glycerophosphoglycerol + H2O -> Glycerol + H+ + Glycerol-3-phosphate  (cytosol)
   Genes: CDD56995.1 or CDD56383.1

77. Lysophospholipase L1 (2-acylglycerophosphoglycerol, n-C16:1) (periplasm) (rxn08814_c0), EC 3.1.1.5
   1-Acyl-sn-glycero-3-phosphoglycerol hexadec-9-enoyl + H2O <-> H+ + Glycerophosphoglycerol + hexadecenoate  (cytosol)
   Genes: CDD55472.1

78. Lysophospholipase L2 (2-acylglycerophosphoglycerol, n-C12:0) (rxn08845_c0), EC 3.1.1.5
   2-Acyl-sn-glycero-3-phosphoglycerol dodecanoyl + H2O <-> H+ + ddca + Glycerophosphoglycerol  (cytosol)
   Genes: CDD55472.1

79. Lysophospholipase L1 (2-acylglycerophosphoglycerol, n-C12:0) (periplasm) (rxn08810_c0), EC 3.1.1.5
   1-Acyl-sn-glycero-3-phosphoglycerol dodecanoyl + H2O <-> H+ + ddca + Glycerophosphoglycerol  (cytosol)
   Genes: CDD55472.1

80. Lysophospholipase L1 (2-acylglycerophosphoglycerol, n-C18:0) (periplasm) (rxn08815_c0), EC 3.1.1.5
   1-Acyl-sn-glycero-3-phosphoglycerol octadecanoyl + H2O <-> H+ + ocdca + Glycerophosphoglycerol  (cytosol)
   Genes: CDD55472.1

81. Lysophospholipase L2 (2-acylglycerophosphoglycerol, n-C18:0) (rxn08850_c0), EC 3.1.1.5
   2-Acyl-sn-glycero-3-phosphoglycerol octadecanoyl + H2O <-> H+ + ocdca + Glycerophosphoglycerol  (cytosol)
   Genes: CDD55472.1

82. Lysophospholipase L1 (2-acylglycerophosphoglycerol, n-C14:1) (periplasm) (rxn08812_c0), EC 3.1.1.5
   1-Acyl-sn-glycero-3-phosphoglycerol tetradec-7-enoyl + H2O <-> H+ + Glycerophosphoglycerol + tetradecenoate  (cytosol)
   Genes: CDD55472.1

83. Lysophospholipase L2 (2-acylglycerophosphoglycerol, n-C14:0) (rxn08846_c0), EC 3.1.1.5
   2-Acyl-sn-glycero-3-phosphoglycerol tetradecanoyl + H2O <-> H+ + Glycerophosphoglycerol + Myristic acid  (cytosol)
   Genes: CDD55472.1

84. Lysophospholipase L2 (2-acylglycerophosphoglycerol, n-C18:1) (rxn08851_c0), EC 3.1.1.5
   2-Acyl-sn-glycero-3-phosphoglycerol octadec-11-enoyl + H2O <-> H+ + Glycerophosphoglycerol + octadecenoate  (cytosol)
   Genes: CDD55472.1

85. Lysophospholipase L1 (2-acylglycerophosphoglycerol, n-C14:0) (periplasm) (rxn08811_c0), EC 3.1.1.5
   1-Acyl-sn-glycero-3-phosphoglycerol tetradecanoyl + H2O <-> H+ + Glycerophosphoglycerol + Myristic acid  (cytosol)
   Genes: CDD55472.1

86. Lysophospholipase L1 (2-acylglycerophosphoglycerol, n-C18:1) (periplasm) (rxn08816_c0), EC 3.1.1.5
   1-Acyl-sn-glycero-3-phosphoglycerol octadec-11-enoyl + H2O <-> H+ + Glycerophosphoglycerol + octadecenoate  (cytosol)
   Genes: CDD55472.1

87. Lysophospholipase L2 (2-acylglycerophosphoglycerol, n-C16:1) (rxn08849_c0), EC 3.1.1.5
   2-Acyl-sn-glycero-3-phosphoglycerol hexadec-9-enoyl + H2O <-> H+ + Glycerophosphoglycerol + hexadecenoate  (cytosol)
   Genes: CDD55472.1

88. fatty-acid--CoA ligase (hexadecenoate), peroxisomal (rxn09450_c0)
   ATP + CoA + hexadecenoate -> Hexadecenoyl-CoA + PPi + AMP  (cytosol)
   Genes: CDD57659.1

89. Lysophospholipase L2 (2-acylglycerophosphoethanolamine, n-C16:1) (rxn08842_c0), EC 3.1.1.5
   2-Acyl-sn-glycero-3-phosphoethanolamine hexadec-9-enoyl + H2O <-> H+ + Glycerophosphoethanolamine + hexadecenoate  (cytosol)
   Genes: CDD55472.1

90. Lysophospholipase L1 (2-acylglycerophosphoethanolamine, n-C14:1) (periplasm) (rxn08805_c0), EC 3.1.1.5
   1-Acyl-sn-glycero-3-phosphoethanolamine tetradec-7-enoyl + H2O <-> H+ + Glycerophosphoethanolamine + tetradecenoate  (cytosol)
   Genes: CDD55472.1

91. fatty-acid--CoA ligase (octadecenoate) (rxn09448_c0)
   ATP + CoA + octadecenoate -> Octadecenoyl-CoA + PPi + AMP  (cytosol)
   Genes: CDD57659.1

92. 1-tetradecanoyl-sn-glycerol 3-phosphate O-acyltransferase (n-C14:0) (rxn08084_c0), EC 2.3.1.51
   Myristoyl-ACP + 1-tetradecanoyl-sn-glycerol 3-phosphate + H+ -> ACP + 1,2-ditetradecanoyl-sn-glycerol 3-phosphate  (cytosol)
   Genes: CDD58123.1

93. CDP-diacylglycerol synthetase (n-C14:0) (rxn08307_c0), EC 2.7.7.41
   CTP + 1,2-ditetradecanoyl-sn-glycerol 3-phosphate -> PPi + H+ + CDP-1,2-ditetradecanoylglycerol  (cytosol)
   Genes: CDD58743.1

94. isohexadecanoyl-phosphatidate cytidylyltransferase (rxn10225_c0), EC 2.7.7.41
   1,2-diisohexadecanoyl-sn-glycerol 3-phosphate + CTP -> CDP-1,2-diisohexadecanoylglycerol + PPi + H+  (cytosol)
   Genes: CDD58743.1

95. 12-methyl-3-hydroxy-tetra-decanoyl-ACP hydro-lyase (rxn05377_c0), EC 4.2.1.0
   12-methyl-3-hydroxy-tetra-decanoyl-ACP <-> 12-methyl-trans-tetra-dec-2-enoyl-ACP + H2O  (cytosol)
   Genes: CDD55116.1

96. Lactose galactohydrolase (rxn00816_c0), EC 3.2.1.108, 3.2.1.23
   LACT + H2O <-> D-Glucose + Galactose  (cytosol)
   Genes: CDD59746.1

97. Amylomaltase (maltohexaose) (rxn08129_c0), EC 2.4.1.25
   Maltose + Maltohexaose <-> Maltoheptaose + D-Glucose  (cytosol)
   Genes: CDD59216.1

98. CDP-diacylglycerol synthetase (n-C14:1) (rxn08308_c0), EC 2.7.7.41
   1,2-ditetradec-7-enoyl-sn-glycerol 3-phosphate + CTP -> CDP-1,2-ditetradec-7-enoylglycerol + PPi + H+  (cytosol)
   Genes: CDD58743.1

99. O3-acetyl-L-serine:thiosulfate 2-amino-2-carboxyethyltransferase (reducing, L-cysteine-forming) (rxn05733_c0), EC 2.5.1.47, 2.5.1.49
   H2S2O3 + O-Acetyl-L-serine + trdrd -> Acetate + Sulfite + H+ + L-Cysteine + trdox  (cytosol)
   Genes: CDD56168.1